# Phosphatidylethanolamine Biosynthesis PE(22:5(4Z,7Z,10Z,13Z,16Z)/20:2(11Z,14Z)) (SMP0015765, PW016637)

Organism: Homo sapiens
Category: Metabolite Pathway / Metabolic

## Description
Phosphatidylethanolamines (PE) are a class of phospholipids that incorporate a phosphoric acid headgroup into a diacylglycerol backbone. They are the second most abundant phospholipid in eukaryotic cell membranes, and contrary to phosphatidylcholine, it is concentrated with phosphatidylserine in the cell membrane's inner leaflet. In Homo sapiens, there exist two phosphatidylethanolamine biosynthesis pathways. In the visualization, all enzymes that are dark green in colour are membrane-localized. The first pathway synthesizes phosphatidylethanolamine from ethanolamine via the Kennedy pathway. First, the cytosol-localized enzyme choline/ethanolamine kinase catalyzes the conversion of choline into phosphocholine. Second, choline-phosphate cytidylyltransferase, localized to the endoplasmic reticulum membrane, catalyzes the conversion of phosphocholine to CDP-choline. Last, choline/ethanolaminephosphotransferase catalyzes phosphatidylcholine biosynthesis from CDP-choline. It requires either magnesium or manganese ions as cofactors. Phosphatidylethanolamine is also synthesized from phosphatidylserine at the mitochondrial inner membrane by phosphatidylserine decarboxylase. Phosphatidylserine, itself, is synthesized using a base-exchange reaction with phosphatidylcholine. This reaction is catalyzed by phosphatidylserine synthase which is located in the endoplasmic reticulum membrane.

## Steps
1. L-Serine + PC(22:5(4Z,7Z,10Z,13Z,16Z)/20:2(11Z,14Z)) => Choline + PS(22:5(4Z,7Z,10Z,13Z,16Z)/20:2(11Z,14Z)); catalysed by Phosphatidylserine synthase 1 (PTDSS1); EC 2.7.8.-
2. PS(22:5(4Z,7Z,10Z,13Z,16Z)/20:2(11Z,14Z)) => PE(22:5(4Z,7Z,10Z,13Z,16Z)/20:2(11Z,14Z)) + Carbon dioxide; catalysed by Phosphatidylserine decarboxylase proenzyme (PISD)
3. Ethanolamine + Adenosine triphosphate => Adenosine diphosphate + Hydrogen Ion + O-Phosphoethanolamine; catalysed by Choline kinase alpha (CHKA); EC 2.7.1.82
4. Cytidine triphosphate + O-Phosphoethanolamine => CDP-Ethanolamine + Pyrophosphate; catalysed by Ethanolamine-phosphate cytidylyltransferase (PCYT2); EC 2.7.7.14
5. CDP-Ethanolamine + DG(22:5(4Z,7Z,10Z,13Z,16Z)/20:2(11Z,14Z)/0:0) => Cytidine monophosphate + PE(22:5(4Z,7Z,10Z,13Z,16Z)/20:2(11Z,14Z)); catalysed by Choline/ethanolaminephosphotransferase 1 (CEPT1)

## Linked pathways
Phosphatidylcholine Biosynthesis via PC(22:5(4Z,7Z,10Z,13Z,16Z)/20:2(11Z,14Z))

## Proteins
Phosphatidylserine synthase 1 (PTDSS1, P48651); Phosphatidylserine decarboxylase proenzyme (PISD, Q9UG56); Ethanolamine-phosphate cytidylyltransferase (PCYT2, Q99447); Choline/ethanolaminephosphotransferase 1 (CEPT1, Q9Y6K0); Choline kinase alpha (CHKA, P35790)

## Metabolites
Adenosine diphosphate; Adenosine triphosphate; CDP-Ethanolamine; Carbon dioxide; Choline; Cytidine monophosphate; Cytidine triphosphate; DG(22:5(4Z,7Z,10Z,13Z,16Z)/20:2(11Z,14Z)/0:0); Ethanolamine; Hydrogen Ion; L-Serine; O-Phosphoethanolamine; PC(22:5(4Z,7Z,10Z,13Z,16Z)/20:2(11Z,14Z)); PE(22:5(4Z,7Z,10Z,13Z,16Z)/20:2(11Z,14Z)); PS(22:5(4Z,7Z,10Z,13Z,16Z)/20:2(11Z,14Z)); Pyrophosphate

## References
PMID 22791820, PMID 10893425, PMID 19915674, PMID 1618328, PMID 16554811, PMID 15489334, PMID 9083101, PMID 14702039